Histidine metabolism in an organism or community that the file does not name
Subsystem of Skeletal Muscle ['T1(81436)'] (ACabbia/tissueModels-distance), a genome-scale metabolic model of an organism or community that the file does not name. It holds 4 reactions and 12 genes.
The model file names no subsystems; reactions are grouped by the subsystem or pathway that their identifiers have in BiGG, VMH, KEGG or MetaCyc, so a group may be only a fragment of its pathway.

1. phosphoribosylpyrophosphate synthetase (PRPPS), EC 2.7.6.1
   ATP(4-) + alpha-D-ribofuranose 5-phosphate → AMP(2-) + proton + 5-O-phosphonato-alpha-D-ribofuranosyl diphosphate(5-)  (cytoplasm)
   Genes: HGNC:9462 or HGNC:9463 or HGNC:9465

2. S-Adenosyl-L-methionine:histamine N-tele-methyltransferase (SAMHISTA), EC 2.1.1.8
   S-adenosyl-L-methionine + histaminium → S-adenosyl-L-homocysteine + proton + N(tele)-methylhistaminium  (cytoplasm)
   Genes: HGNC:5028

3. N-Methylhistamine:oxygen oxidoreductase (deaminating) (MHISOR)
   water + N(tele)-methylhistaminium + dioxygen → 1-methylimidazole-4-acetaldehyde + hydrogen peroxide + ammonium  (cytoplasm)
   Genes: HGNC:549 or HGNC:550 or HGNC:80

4. 3-Methylimidazole acetaldehyde:NAD+ oxidoreductase (MACOXO)
   1-methylimidazole-4-acetaldehyde + water + NAD(1-) → 1-methyl-4-imidazoleacetic acid + 2 proton + NADH(2-)  (cytoplasm)
   Genes: HGNC:405 or HGNC:409 or HGNC:410 or HGNC:411 or HGNC:6834